# Nitrogen cycle - Limnobacter thiooxidans
KEGG pathway lto01310
Organism: Limnobacter thiooxidans (Prokaryotes > Bacteria > Betaproteobacteria > Limnobacter)
Projected from a reference pathway through KEGG orthologs, so not all of it need apply to this organism.
Class: Pathway map

## Assimilatory nitrate reduction, nitrate => ammonia (module M00531, complete in this genome)
1) Nitrate => Nitrite. Nitrite + Acceptor + H2O <=> Nitrate + Reduced acceptor (R00798, EC 1.7.99.-). Catalysed by assimilatory nitrate reductase catalytic subunit: RGQ30_05810.
2) Nitrite => Ammonia. Ammonia + 3 NAD+ + 2 H2O <=> Nitrite + 3 NADH + 3 H+ (R00787, EC 1.7.1.4). Catalysed by nitrite reductase [NAD(P)H] small subunit: nirD (RGQ30_05800); nitrite reductase [NAD(P)H] large subunit: nirB (RGQ30_05790). Alternatively: Ammonia + 3 NADP+ + 2 H2O <=> Nitrite + 3 NADPH + 3 H+ (R00789, EC 1.7.1.4). Catalysed by nitrite reductase [NAD(P)H] small subunit: nirD; nitrite reductase [NAD(P)H] large subunit: nirB.

## Modules complete in this genome
- Assimilatory nitrate reduction, nitrate => ammonia (M00531)
